One subsystem of EMBL GEMs Eisenbergiella tayi NML 110608, a genome-scale metabolic model of Eisenbergiella tayi NML 110608: 5 reactions and 1 gene.
The model file names no subsystems; reactions are grouped by the subsystem or pathway that their identifiers have in BiGG, VMH, KEGG or MetaCyc, so a group may be only a fragment of its pathway.

1. Dehydroshikimate dehydratase, EC 4.2.1.118
   3-Dehydroshikimate → H2O + 3,4-Dihydroxybenzoate  (cytosol)

2. Protocatechuate 3 4 dioxygenase, EC 1.13.11.3
   O2 + 3,4-Dihydroxybenzoate → 2 H+ + Cis,cis-Butadiene-1,2,4-tricarboxylate  (cytosol)

3. MUCCY kt, EC 5.5.1.2
   H+ + Cis,cis-Butadiene-1,2,4-tricarboxylate → 4-Carboxymuconolactone  (cytosol)

4. 3-oxoadipate enol-lactone hydrolase, EC 3.1.1.24
   H2O + 5-Oxo-4,5-dihydrofuran-2-acetate → H+ + 3-Oxoadipate  (cytosol)
   Genes: WP_069155228.1

5. 3-oxoadipate CoA-transferase, EC 2.8.3.6
   Succinyl-CoA + 3-Oxoadipate → 3-Oxoadipyl-CoA + Succinate  (cytosol)

Subsystem: Aromatic Compounds Degradation, B Ketoadipate pathway